Purine and Pyrimidine Biosynthesis in Actinomyces gerencseriae DSM 6844
Subsystem of EMBL GEMs Actinomyces gerencseriae DSM 6844, a genome-scale metabolic model of Actinomyces gerencseriae DSM 6844. It holds 22 reactions and 23 genes.
The model file names no subsystems; reactions are grouped by the subsystem or pathway that their identifiers have in BiGG, VMH, KEGG or MetaCyc, so a group may be only a fragment of its pathway.

- L-Aspartate + GTP + IMP → N6-(1,2-Dicarboxyethyl)-AMP + GDP + 2 H+ + Phosphate in the cytosol. Adenylosuccinate synthase (EC 6.3.4.4), encoded by WP_026408400.1.
- N6-(1,2-Dicarboxyethyl)-AMP ⇌ AMP + Fumarate in the cytosol. Adenylsuccinate lyase (EC 4.3.2.2), encoded by WP_026408321.1.
- (S)-2-[5-Amino-1-(5-phospho-D-ribosyl)imidazole-4-carboxamido]succinate ⇌ 5-Amino-1-(5-Phospho-D-ribosyl)imidazole-4-carboxamide + Fumarate in the cytosol. Adenylosuccinate lyase (EC 4.3.2.2), encoded by WP_026408321.1.
- 10-Formyltetrahydrofolate + 5-Amino-1-(5-Phospho-D-ribosyl)imidazole-4-carboxamide ⇌ 5-Formamido-1-(5-phospho-D-ribosyl)imidazole-4-carboxamide + 5,6,7,8-Tetrahydrofolate in the cytosol. Phosphoribosylaminoimidazolecarboxamide formyltransferase (EC 2.1.2.3), encoded by WP_026407829.1.
- H2O + IMP ⇌ 5-Formamido-1-(5-phospho-D-ribosyl)imidazole-4-carboxamide in the cytosol. IMP cyclohydrolase (EC 3.5.4.10), encoded by WP_026407829.1.
- L-Aspartate + Carbamoyl phosphate → N-Carbamoyl-L-aspartate + H+ + Phosphate in the cytosol. Aspartate carbamoyltransferase (EC 2.1.3.2), encoded by WP_026407157.1 or WP_026408198.1.
- (S)-Dihydroorotate + H2O ⇌ N-Carbamoyl-L-aspartate + H+ in the cytosol. Dihydroorotase (EC 3.5.2.3), encoded by WP_026407156.1.
- ATP + L-Glutamine + H2O + UTP → ADP + CTP + L-Glutamate + 2 H+ + Phosphate in the cytosol. CTP synthase (glutamine) (EC 6.3.4.2), encoded by WP_026407561.1.
- (S)-Dihydroorotate + Ubiquinone-8 → Orotate + Ubiquinol-8 in the cytosol. Dihydoorotic acid dehydrogenase (quinone8), encoded by WP_026407531.1.
- Orotidine 5'-phosphate + Diphosphate ⇌ Orotate + 5-Phospho-alpha-D-ribose 1-diphosphate in the cytosol. Orotate phosphoribosyltransferase (EC 2.4.2.10), encoded by WP_026408406.1.
- L-Glutamine + H2O + 5-Phospho-alpha-D-ribose 1-diphosphate → L-Glutamate + Diphosphate + 5-Phospho-beta-D-ribosylamine in the cytosol. Glutamine phosphoribosyldiphosphate amidotransferase (EC 2.4.2.14), encoded by WP_026406526.1 or WP_084436831.1.
- ATP + Glycine + 5-Phospho-beta-D-ribosylamine ⇌ ADP + N1-(5-Phospho-D-ribosyl)glycinamide + H+ + Phosphate in the cytosol. Phosphoribosylglycinamide synthase (EC 6.3.4.13), encoded by WP_026408394.1.
- ATP + Formate + N1-(5-Phospho-D-ribosyl)glycinamide → ADP + N2-Formyl-N1-(5-phospho-D-ribosyl)glycinamide + H+ + Phosphate in the cytosol. GAR transformylase-T (EC 2.1.2.-), encoded by WP_026407051.1.
- ATP + N2-Formyl-N1-(5-phospho-D-ribosyl)glycinamide + L-Glutamine + H2O → ADP + 2-(Formamido)-N1-(5-phospho-D-ribosyl)acetamidine + L-Glutamate + H+ + Phosphate in the cytosol. Phosphoribosylformylglycinamidine synthase (EC 6.3.5.3), encoded by WP_026408387.1 and WP_034495552.1.
- ATP + 2-(Formamido)-N1-(5-phospho-D-ribosyl)acetamidine → ADP + 5-amino-1-(5-phospho-D-ribosyl)imidazole + 2 H+ + Phosphate in the cytosol. Phosphoribosylaminoimidazole synthase (EC 6.3.3.1), encoded by WP_034495424.1.
- (S)-Dihydroorotate + Menaquinone 8 → Menaquinol 8 + Orotate in the cytosol. Dihydroorotic acid (menaquinone-8), encoded by WP_026407531.1.
- H2O + IMP + Nicotinamide adenine dinucleotide → H+ + Nicotinamide adenine dinucleotide - reduced + Xanthosine 5'-phosphate in the cytosol. IMP dehydrogenase (EC 1.1.1.205), encoded by WP_026406629.1 or WP_084436765.1 or (WP_026406629.1 and WP_026407712.1 and WP_034494099.1).
- ATP + Ammonium + Xanthosine 5'-phosphate → AMP + GMP + 2 H+ + Diphosphate in the cytosol. GMP synthase (EC 6.3.5.2), encoded by WP_026408438.1.
- DATP + GMP ⇌ DADP + GDP in the cytosol. Guanylate kinase  GMPdATP (EC 2.7.4.8), no gene assigned.
- ATP + L-Glutamine + H2O + Xanthosine 5'-phosphate → AMP + L-Glutamate + GMP + 2 H+ + Diphosphate in the cytosol. GMP synthase (EC 6.3.5.2), encoded by WP_026408438.1 or WP_051268529.1.
- H+ + Orotidine 5'-phosphate → CO2 + UMP in the cytosol. Orotidine-5'-phosphate decarboxylase (EC 4.1.1.23), encoded by WP_051268648.1.
- 5-amino-1-(5-phospho-D-ribosyl)imidazole-4-carboxylate + L-Aspartate + ATP → (S)-2-[5-Amino-1-(5-phospho-D-ribosyl)imidazole-4-carboxamido]succinate + ADP + H+ + Phosphate in the cytosol. Phosphoribosylaminoimidazolesuccinocarboxamide synthase (EC 6.3.2.6), no gene assigned.

Genes: WP_026408321.1, WP_026408400.1, WP_026407829.1, WP_026407157.1, WP_026408198.1, WP_026407561.1, WP_026407531.1, WP_026407156.1, WP_026407051.1, WP_026406526.1, WP_084436831.1, WP_026408438.1, WP_051268529.1, WP_026406629.1, WP_084436765.1, WP_026407712.1, WP_034494099.1, WP_051268648.1, WP_026408406.1, WP_026408394.1, WP_034495424.1, WP_026408387.1, WP_034495552.1